GFM_MEintmetabat1363_SEED_model (celawson87/reverseEcology): Peptidoglycan biosynthesis
Organism: an organism or community that the file does not name
6 reactions and 5 genes.
The model file names no subsystems; reactions are grouped by the subsystem or pathway that their identifiers have in BiGG, VMH, KEGG or MetaCyc, so a group may be only a fragment of its pathway.

- Bactoprenyl diphosphate + H2O -> H+ + Phosphate + Undecaprenylphosphate in the cytosol_0. Undecaprenyl-diphosphate phosphohydrolase (EC 3.6.1.27), encoded by kb|g.236098.CDS.497.
- UDP-N-acetylmuramoyl-L-alanyl-D-glutamyl-6-carboxy-L-lysyl-D-alanyl- D-alanine + Undecaprenylphosphate <-> Undecaprenyl-diphospho-N-acetylmuramoyl-L-alanyl-D-glutamyl-meso-2-6-diaminopimeloyl-D-alanyl-D-alanine + UMP in the cytosol_0. UDPMurAc(oyl-L-Ala-D-gamma-Glu-L-Lys-D-Ala-D-Ala):undecaprenyl- (EC 2.7.8.13), encoded by kb|g.236098.CDS.681.
- UDPMurAc(oyl-L-Ala-D-gamma-Glu-L-Lys-D-Ala-D-Ala) + Undecaprenylphosphate <-> UMP + MurAc(oyl-L-Ala-D-gamma-Glu-L-Lys-D-Ala-D-Ala)-diphospho- undecaprenol in the cytosol_0. UDPMurAc(oyl-L-Ala-D-gamma-Glu-L-Lys-D-Ala-D-Ala):undecaprenyl- (EC 2.7.8.13), encoded by kb|g.236098.CDS.681.
- MurAc(oyl-L-Ala-D-gamma-Glu-L-Lys-D-Ala-D-Ala)-diphospho- undecaprenol + UDP-N-acetylglucosamine <-> UDP + Undecaprenyl-diphospho-N-acetylmuramoyl-(N-acetylglucosamine)-L-alanyl-gamma-D-glutamyl-L-lysyl-D-alanyl-D-alanine in the cytosol_0. UDP-N-acetylglucosamine-N-acetylmuramyl-(pentapeptide)pyrophosphoryl-undecaprenol N-acetylglucosamine transferase (EC 2.4.1.227), encoded by kb|g.236098.CDS.684.
- ATP + NH3 + Undecaprenyl-diphospho-N-acetylmuramoyl-(N-acetylglucosamine)-L-alanyl-gamma-D-glutamyl-L-lysyl-D-alanyl-D-alanine -> H+ + Phosphate + Undecaprenyl-diphospho-N-acetylmuramoyl-(N-acetylglucosamine)-L-alanyl-D-isoglutaminyl-L-lysyl-D-alanyl-D-alanine + ADP in the cytosol_0. Undecaprenyl-diphospho-N-acetylmuramoyl-(N-acetylglucosamine)- (EC 6.3.1.2), encoded by kb|g.236098.CDS.451 or kb|g.236098.CDS.746.
- Undecaprenyl-diphospho-N-acetylmuramoyl-L-alanyl-D-glutamyl-meso-2-6-diaminopimeloyl-D-alanyl-D-alanine + UDP-N-acetylglucosamine <-> UDP + Undecaprenyl-diphospho-N-acetylmuramoyl--N-acetylglucosamine-L-ala-D-glu-meso-2-6-diaminopimeloyl-D-ala-D-ala in the cytosol_0. UDP-N-acetylglucosamine-N-acetylmuramyl-(pentapeptide)pyrophosphoryl-undecaprenol N-acetylglucosamine transferase (EC 2.4.1.227), encoded by kb|g.236098.CDS.684.

Genes: kb|g.236098.CDS.451, kb|g.236098.CDS.746, kb|g.236098.CDS.497, kb|g.236098.CDS.684, kb|g.236098.CDS.681